Staphylococcus_aureus_subsp._aureus_N315_SEED_model (yw595/SEED): Biotin biosynthesis
Organism: Staphylococcus aureus subsp. aureus N315
5 reactions and 5 genes.

- PPi + Biotinyl-5-AMP => ATP + H+ + BIOT in the cytosol. Biotin:CoA ligase (AMP-forming) (EC 6.2.1.11), encoded by peg.1332.
- ATP + CoA + H+ + Pimelate => PPi + AMP + Pimeloyl-CoA in the cytosol. 6-Carboxyhyxanoate:CoA ligase (AMP-forming) (EC 6.2.1.14), encoded by peg.2296.
- L-Alanine + H+ + Pimeloyl-CoA => CoA + CO2 + 8-Amino-7-oxononanoate in the cytosol. 6-Carboxyhexanoyl-CoA:L-alanine C-carboxyhexanoyltransferase (EC 2.3.1.47), encoded by peg.2297.
- S-Adenosyl-L-methionine + 8-Amino-7-oxononanoate <=> 7-8-Diaminononanoate + S-Adenosyl-4-methylthio-2-oxobutanoate in the cytosol. S-Adenosyl-L-methionine:8-amino-7-oxononanoate aminotransferase (EC 2.6.1.62), encoded by peg.2299.
- ATP + CO2 + 7-8-Diaminononanoate => ADP + Phosphate + 3 H+ + Dethiobiotin in the cytosol. 7,8-Diaminononanoate:carbon-dioxide cyclo-ligase (EC 6.3.3.3), encoded by peg.2300.

Genes: peg.2297, peg.1332, peg.2300, peg.2299, peg.2296